DP (cumbof/muODE): urea cycle
Organism: an organism or community that the file does not name
5 reactions and 5 genes.

1. Carbon-dioxide:ammonia ligase (ADP-forming,carbamate-phosphorylating) (rxn00113_c0), EC 6.3.4.16
   H2O + CO2 + NH3 + 2 ATP -> Phosphate + 3 H+ + 2 ADP + Carbamoylphosphate  (cytosol)
   Genes: DS996351_1_228
   KEGG R00149; MetaNetX MNXR96884

2. Carbamoyl-phosphate:L-ornithine carbamoyltransferase (rxn01019_c0), EC 2.1.3.3
   Carbamoylphosphate + Ornithine -> Phosphate + H+ + Citrulline  (cytosol)
   Genes: DS996353_1_76
   KEGG R01398; MetaNetX MNXR102137

3. L-Citrulline:L-aspartate ligase (AMP-forming) (rxn01434_c0), EC 6.3.4.5
   ATP + L-Aspartate + Citrulline -> PPi + 2 H+ + AMP + L-Argininosuccinate  (cytosol)
   Genes: DS996351_1_227
   MetaNetX MNXR95949

4. 2-(Nomega-L-arginino)succinate arginine-lyase (fumarate-forming) (rxn00802_c0), EC 4.3.2.1
   L-Argininosuccinate <-> Fumarate + L-Arginine  (cytosol)
   Genes: DS996351_1_226
   MetaNetX MNXR95948

5. rxn07456 (rxn07456_c0), EC 6.3.5.5
   NH3 + 2 ATP + H2CO3 -> Phosphate + 2 H+ + 2 ADP + Carbamoylphosphate  (cytosol)
   Genes: DS996351_1_228 and DS996351_1_229
   KEGG R07641; MetaNetX MNXR96486